One subsystem of output_pathwaytools_LF82 (PaulineGHG/aucomana), a genome-scale metabolic model of an organism or community that the file does not name: 8 reactions and 14 genes.

reaction | equation | compartment | EC | gene rule | PMID
2-oxoglutarate dehydrogenase complex | 2-oxoglutarate + CoA + NAD+ -> succinyl-CoA + CO2 + NADH | cytosol | - | (LF82_2195) or (LF82_727) | -
Succinyl-CoA ligase [adP-forming] subunit alpha | succinate + CoA + ATP <-> succinyl-CoA + ADP + phosphate | cytosol | - | LF82_2198 | -
Fumarate hydratase class II | (S)-malate <-> H2O + fumarate | cytosol | - | (LF82_0777) or (LF82_0778) or (LF82_0776) | -
Malate dehydrogenase | (S)-malate + NAD+ <-> oxaloacetate + NADH + H+ | cytosol | - | LF82_1284 | -
Citrate synthase | acetyl-CoA + H2O + oxaloacetate -> citrate + CoA + H+ | cytosol | - | LF82_0875 | -
aconitate hydratase 2 | citrate <-> cis-aconitate + H2O | cytosol | - | (LF82_0018) or (LF82_0019) | -
cis-aconitate hydratase | cis-aconitate + H2O <-> D-threo-isocitrate | cytosol | - | (LF82_0018) or (LF82_0019) | -
Succinate dehydrogenase cytochrome b556 subunit | a ubiquinone + succinate -> an ubiquinol + fumarate | cytosol | - | (LF82_2100) or (LF82_2097) or (LF82_2099) or (LF82_2098) | -

Genes: LF82_2195, LF82_727, LF82_0018, LF82_0019, LF82_0875, LF82_0777, LF82_0778, LF82_0776, LF82_1284, LF82_2198, LF82_2100, LF82_2097, LF82_2099, LF82_2098

Subsystem: TCA cycle III (animals)